One subsystem of iMS837_ALA_acetate (SBGlab/GEM-Synechococcus-elongatus-PCC-7942-iMS837), a genome-scale metabolic model of Synechococcus elongatus PCC 7942 = FACHB-805: 3 reactions and 4 genes.
The model file names no subsystems; reactions are grouped by the subsystem or pathway that their identifiers have in BiGG, VMH, KEGG or MetaCyc, so a group may be only a fragment of its pathway.

1. Glutathione hydrolase
   H2O + Glutathione => Cys-Gly + L-Glutamate  (cytosol)
   Genes: Synpcc7942_0185 or Synpcc7942_B2624

2. Glutathione peridoxase, EC 1.11.1.9
   2 Glutathione + H2O2 => 2 H2O + Glutathione disulfide  (cytosol)
   Genes: Synpcc7942_1214

3. 5-oxoprolinase (ATP-hydrolyzing), EC 3.5.2.9
   2 H2O + ATP + 5-Oxoproline => Orthophosphate + ADP + H+ + L-Glutamate  (cytosol)
   Genes: Synpcc7942_2390

Genes: Synpcc7942_0185, Synpcc7942_B2624, Synpcc7942_1214, Synpcc7942_2390

Subsystem: Glutathione metabolism